Phenylalanine, tyrosine and tryptophan biosynthesis in Clostridium sp. 29 15 & CAG:265 (metagenomic species pangenome msp_0760)
Subsystem of Gut microbiome atlas model msp_0760, a genome-scale metabolic model of Clostridium sp. 29 15 & CAG:265 (metagenomic species pangenome msp_0760). It holds 17 reactions.
The model file names no subsystems; reactions are grouped by the subsystem or pathway that their identifiers have in BiGG, VMH, KEGG or MetaCyc, so a group may be only a fragment of its pathway.

1. L-Serine hydro-lyase (adding indoleglycerol-phosphate) (rxn00474), EC 4.2.1.20
   L-Serine + indol => H2O + L-Tryptophan  (cytosol)

2. L-Arogenate hydro-lyase (decarboxylating) (rxn00490), EC 4.2.1.51, 4.2.1.91
   H+ + Pretyrosine => H2O + CO2 + L-Phenylalanine  (cytosol)

3. Phosphoenolpyruvate:D-erythrose-4-phosphate (rxn01332), EC 2.5.1.54, 4.1.2.15
   H2O + Phosphoenolpyruvate + D-Erythrose4-phosphate => Phosphate + H+ + DAHP  (cytosol)

4. 2-Dehydro-3-deoxy-D-arabino-heptonate 7-phosphate phosphate-lyase (rxn02212), EC 4.2.3.4, 4.6.1.3
   DAHP => Phosphate + H+ + 5-Dehydroquinate  (cytosol)

5. 3-Dehydroquinate hydro-lyase (rxn02213), EC 4.2.1.10
   5-Dehydroquinate => H2O + 3-Dehydroshikimate  (cytosol)

6. Shikimate:NADP+ 5-oxidoreductase (rxn01740), EC 1.1.1.25, 1.1.1.282
   NADP + Shikimate <=> NADPH + H+ + 3-Dehydroshikimate  (cytosol)

7. (1S,2R)-1-C-(indol-3-yl)glycerol 3-phosphate (rxn01682), EC 4.1.2.8, 4.2.1.20
   Glyceraldehyde3-phosphate + indol => Indoleglycerol phosphate  (cytosol)

8. ATP:shikimate 3-phosphotransferase (rxn01739), EC 2.7.1.71
   ATP + Shikimate => ADP + 3-phosphoshikimate  (cytosol)

9. Phosphoenolpyruvate:3-phosphoshikimate (rxn02476), EC 2.5.1.19
   Phosphoenolpyruvate + 3-phosphoshikimate <=> Phosphate + H+ + 5-O--1-Carboxyvinyl-3-phosphoshikimate  (cytosol)

10. 5-O-(1-Carboxyvinyl)-3-phosphoshikimate phosphate-lyase (rxn01255), EC 4.2.3.5
   5-O--1-Carboxyvinyl-3-phosphoshikimate => Phosphate + H+ + Chorismate  (cytosol)

11. Chorismate pyruvate-lyase (amino-accepting) (rxn00726), EC 4.1.3.27
   NH3 + Chorismate => H2O + Pyruvate + H+ + Anthranilate  (cytosol)

12. N-(5-Phospho-D-ribosyl)anthranilate:pyrophosphate (rxn00791), EC 2.4.2.18
   Anthranilate + PRPP => PPi + N-5-phosphoribosyl-anthranilate  (cytosol)

13. Chorismate pyruvate-lyase (amino-accepting) (rxn00727), EC 4.1.3.27
   L-Glutamine + Chorismate => Pyruvate + L-Glutamate + H+ + Anthranilate  (cytosol)

14. Chorismate pyruvatemutase (rxn01256), EC 5.4.99.5
   Chorismate => Prephenate  (cytosol)

15. Prephenate hydro-lyase (decarboxylating) (rxn01000), EC 4.2.1.51, 4.2.1.91
   H+ + Prephenate => H2O + CO2 + Phenylpyruvate  (cytosol)

16. Prephenate:NAD+ oxidoreductase(decarboxylating) (rxn01268), EC 1.3.1.12, 1.3.1.43, 1.3.1.52
   NAD + Prephenate => NADH + CO2 + p-hydroxyphenylpyruvate  (cytosol)

17. 1-(2-Carboxyphenylamino)-1-deoxy-D-ribulose-5-phosphate (rxn02507), EC 4.1.1.48
   H+ + 1-(2-carboxyphenylamino)-1-deoxyribulose 5-phosphate => H2O + CO2 + Indoleglycerol phosphate  (cytosol)